A KEGG organism pathway
Organism: Sagittula sp. P11 (Prokaryotes > Bacteria > Alphaproteobacteria > Sagittula)
Derived from the reference map by orthology, which does not show that the pathway is active here.

Reaction sequence 1
1. L-Tyrosine <=> 3-(4-Hydroxyphenyl)pyruvate. L-Tyrosine + 2-Oxoglutarate <=> 3-(4-Hydroxyphenyl)pyruvate + L-Glutamate (R00734, EC 2.6.1.1, 2.6.1.9). Catalysed by aspartate aminotransferase: CDO87_23355, CDO87_07195, CDO87_02310; aspartate aminotransferase: CDO87_06875; histidinol-phosphate aminotransferase: CDO87_09855, CDO87_15815.
2. 3-(4-Hydroxyphenyl)pyruvate => Homogentisate. 3-(4-Hydroxyphenyl)pyruvate + Oxygen <=> Homogentisate + CO2 (R02521, EC 1.13.11.27). Catalysed by 4-hydroxyphenylpyruvate dioxygenase: hppD (CDO87_01790).
3. Homogentisate => 4-Maleylacetoacetate. Homogentisate + Oxygen <=> 4-Maleylacetoacetate (R02519, EC 1.13.11.5). Catalysed by homogentisate 1,2-dioxygenase: CDO87_17840.
4. 4-Maleylacetoacetate <=> 4-Fumarylacetoacetate (R03181, EC 5.2.1.2). Catalysed by maleylacetoacetate isomerase: maiA (CDO87_02345).
5. 4-Fumarylacetoacetate => Acetoacetate + Fumarate. Acetoacetate + Fumarate <=> 4-Fumarylacetoacetate + H2O (R01364, EC 3.7.1.2). Catalysed by fumarylacetoacetase: fahA (CDO87_17845).

Reaction sequence 2 (genes listed for only part of it)
1. L-Tyrosine => 3,4-Dihydroxy-L-phenylalanine. L-Tyrosine + Oxygen <=> 3,4-Dihydroxy-L-phenylalanine + H2O (R00731, EC 1.14.18.1). Catalysed by tyrosinase: CDO87_04335.
2. 3,4-Dihydroxy-L-phenylalanine => Dopamine. 3,4-Dihydroxy-L-phenylalanine <=> Dopamine + CO2 (R02080, EC 4.1.1.28). Catalysed by aromatic-L-amino-acid/L-tryptophan decarboxylase: CDO87_16650.
3. Dopamine => L-Noradrenaline. Reaction R02535. No gene is listed for this step.
4. L-Noradrenaline => L-Adrenaline. Reaction R02533. No gene is listed for this step.

Further reactions
2-Hydroxy-5-carboxymethylmuconate semialdehyde <=> 5-Carboxymethyl-2-hydroxymuconate. 2-Hydroxy-5-carboxymethylmuconate semialdehyde + NAD+ + H2O <=> 5-Carboxymethyl-2-hydroxymuconate + NADH + H+ (R04418, EC 1.2.1.60). Catalysed by 5-carboxymethyl-2-hydroxymuconic-semialdehyde dehydrogenase: hpaE (CDO87_16640).
5-Carboxymethyl-2-hydroxymuconate <=> 5-Carboxy-2-oxohept-3-enedioate (R04379, EC 5.3.3.10). Catalysed by 5-carboxymethyl-2-hydroxymuconate isomerase: CDO87_16635.
3,4-Dihydroxyphenylacetaldehyde => 3,4-Dihydroxyphenylacetate. 3,4-Dihydroxyphenylacetaldehyde + NAD+ + H2O <=> 3,4-Dihydroxyphenylacetate + NADH + H+ (R03300, EC 1.2.1.39). Catalysed by phenylacetaldehyde dehydrogenase: CDO87_23015.
5,6-Dihydroxyindole => Indole-5,6-quinone. 2 5,6-Dihydroxyindole + Oxygen <=> 2 Indole-5,6-quinone + 2 H2O (R04884, EC 1.14.18.1). Catalysed by tyrosinase: CDO87_04335.
L-Tyrosine => Tyramine. L-Tyrosine <=> Tyramine + CO2 (R00736, EC 4.1.1.28). Catalysed by aromatic-L-amino-acid/L-tryptophan decarboxylase: CDO87_16650.
4-Hydroxyphenylacetaldehyde <=> 4-Hydroxyphenylacetate. 4-Hydroxyphenylacetaldehyde + NAD+ + H2O <=> 4-Hydroxyphenylacetate + NADH + H+ (R02695, EC 1.2.1.39). Catalysed by phenylacetaldehyde dehydrogenase: CDO87_23015.
2,5-Dihydroxybenzoate => Maleylpyruvate. 2,5-Dihydroxybenzoate + Oxygen <=> Maleylpyruvate (R02656, EC 1.13.11.4). Catalysed by gentisate 1,2-dioxygenase: CDO87_22120.
3-Fumarylpyruvate => Pyruvate + Fumarate. 3-Fumarylpyruvate + H2O <=> Fumarate + Pyruvate (R01085, EC 3.7.1.20). Catalysed by fumarylpyruvate hydrolase: CDO87_14975, CDO87_02340.
L-Tyrosine => Dopaquinone. 3,4-Dihydroxy-L-phenylalanine + L-Tyrosine + Oxygen <=> Dopaquinone + 3,4-Dihydroxy-L-phenylalanine + H2O (R02078, EC 1.14.18.1). Catalysed by tyrosinase: CDO87_04335.
2-Hydroxyhepta-2,4-dienedioate => 2,4-Dihydroxyhept-2-enedioate. 2-Hydroxyhepta-2,4-dienedioate + H2O <=> 2,4-Dihydroxyhept-2-enedioate (R06897, EC 4.2.1.-). Catalysed by 2-oxo-hept-3-ene-1,7-dioate hydratase: hpaH (CDO87_16660), hpaH (CDO87_23470).
2,4-Dihydroxyhept-2-enedioate => Succinate semialdehyde. Succinate semialdehyde + Pyruvate <=> 2,4-Dihydroxyhept-2-enedioate (R01647, EC 4.1.2.52). Catalysed by 4-hydroxy-2-oxoheptanedioate aldolase: CDO87_23465, CDO87_19330, CDO87_26120, CDO87_11695.
Succinate semialdehyde => Succinate. Succinate semialdehyde + NAD+ + H2O <=> Succinate + NADH + H+ (R00713, EC 1.2.1.16). Catalysed by succinate-semialdehyde dehydrogenase / glutarate-semialdehyde dehydrogenase: gabD (CDO87_11000), CDO87_02655.
Succinate semialdehyde => Succinate. Succinate semialdehyde + NADP+ + H2O <=> Succinate + NADPH + H+ (R00714, EC 1.2.1.16, 1.2.1.79). Catalysed by succinate-semialdehyde dehydrogenase / glutarate-semialdehyde dehydrogenase: gabD, CDO87_02655.
2-Oxohept-3-enedioate => 2,4-Dihydroxyhept-2-enedioate. 2-Oxohept-3-enedioate + H2O <=> 2,4-Dihydroxyhept-2-enedioate (R04132, EC 4.2.1.-). Catalysed by 2-oxo-hept-3-ene-1,7-dioate hydratase: hpaH.
3,4-Dihydroxyphenylethyleneglycol <=> 3,4-Dihydroxymandelaldehyde. 3,4-Dihydroxyphenylethyleneglycol + NAD+ <=> 3,4-Dihydroxymandelaldehyde + NADH + H+ (R04880, EC 1.1.1.1). Catalysed by S-(hydroxymethyl)glutathione dehydrogenase / alcohol dehydrogenase: CDO87_22680, CDO87_09475, CDO87_06015.

The pathway described above: Tyrosine metabolism - Sagittula sp. P11
KEGG pathway sagu00350
Class: Metabolism > Amino acid metabolism
